A KEGG organism pathway
Organism: Lactococcus lactis subsp. cremoris MG1363 (Prokaryotes > Bacteria > Bacilli > Lactococcus)
Genes are placed on KEGG's reference pathway by orthology. The organism may not use every step.

[Reactions]
* Carbamoyl phosphate => Carbamate. ATP + Carbamate <=> ADP + Carbamoyl phosphate (R01395, EC 2.7.2.2). Catalysed by carbamate kinase: arcC2 (llmg_2309), arcC1 (llmg_2310).
* Ammonia => L-Glutamine. ATP + L-Glutamate + Ammonia <=> ADP + Orthophosphate + L-Glutamine (R00253, EC 6.3.1.2). Catalysed by glutamine synthetase: glnA (llmg_2484).
* L-Glutamate <=> Ammonia. L-Glutamate + NADP+ + H2O <=> 2-Oxoglutarate + Ammonia + NADPH + H+ (R00248, EC 1.4.1.13). Catalysed by glutamate synthase (NADPH) large chain: gltB (llmg_1183); glutamate synthase (NADPH) small chain: gltD (llmg_1184).
* L-Glutamine => L-Glutamate. 2 L-Glutamate + NADP+ <=> L-Glutamine + 2-Oxoglutarate + NADPH + H+ (R00114, EC 1.4.1.13). Catalysed by glutamate synthase (NADPH) large chain: gltB; glutamate synthase (NADPH) small chain: gltD.

Name of this pathway: Nitrogen metabolism - Lactococcus lactis subsp. cremoris MG1363
KEGG pathway llm00910
Class: Metabolism > Energy metabolism
